Oleispira_sp_MAG_01_testmultiplegenomes (TheMEMOLab/SalmonMicrobialGenomeAtlas_SMGA): Fatty acid synthesis
Organism: an organism or community that the file does not name
102 reactions and 27 genes.

1. 10-methyl-3-hydroxy-dodecanoyl-ACP hydro-lyase
   10-methyl-3-hydroxy-dodecanoyl-ACP → 10-methyl-trans-dodec-2-enoyl-ACP + H2O  (cytosol)
   Genes: Oleispira_sp._MAG_01__testmultiplegenomes.RAST.CDS.2493 or Oleispira_sp._MAG_01__testmultiplegenomes.RAST.CDS.3234

2. 10-methyl-trans-dodec-2-enoyl-ACPNAD+ oxidoreductase (A-specific)
   10-methyl-trans-dodec-2-enoyl-ACP + H+ + NADH → 10-methyl-dodecanoyl-ACP + NAD+  (cytosol)
   Genes: Oleispira_sp._MAG_01__testmultiplegenomes.RAST.CDS.1592 or Oleispira_sp._MAG_01__testmultiplegenomes.RAST.CDS.99

3. 11-methyl-3-hydroxy-dodecanoyl-ACP hydro-lyase
   11-methyl-3-hydroxy-dodecanoyl-ACP → 11-methyl-trans-dodec-2-enoyl-ACP + H2O  (cytosol)
   Genes: Oleispira_sp._MAG_01__testmultiplegenomes.RAST.CDS.3234 or Oleispira_sp._MAG_01__testmultiplegenomes.RAST.CDS.2493

4. 11-methyl-trans-dodec-2-enoyl-ACPNAD+ oxidoreductase (A-specific)
   11-methyl-trans-dodec-2-enoyl-ACP + H+ + NADH → 11-methyl-dodecanoyl-ACP + NAD+  (cytosol)
   Genes: Oleispira_sp._MAG_01__testmultiplegenomes.RAST.CDS.99 or Oleispira_sp._MAG_01__testmultiplegenomes.RAST.CDS.1592

5. 3-hydroxyacyl-[acyl-carrier-protein] dehydratase (n-C12:1), EC 4.2.1.61
   (R)-3-hydroxy-cis-dodec-5-enoyl-[acyl-carrier protein] → H2O + trans-3-cis-5-dodecenoyl-[acyl-carrier protein]  (cytosol)
   Genes: Oleispira_sp._MAG_01__testmultiplegenomes.RAST.CDS.3234 or Oleispira_sp._MAG_01__testmultiplegenomes.RAST.CDS.2493

6. 12-methyl-3-hydroxy-tetra-decanoyl-ACP hydro-lyase
   12-methyl-3-hydroxy-tetra-decanoyl-ACP → 12-methyl-trans-tetra-dec-2-enoyl-ACP + H2O  (cytosol)
   Genes: Oleispira_sp._MAG_01__testmultiplegenomes.RAST.CDS.3234

7. 12-methyl-trans-tetra-dec-2-enoyl-ACPNAD+ oxidoreductase (A-specific)
   12-methyl-trans-tetra-dec-2-enoyl-ACP + H+ + NADH → 12-methyl-tetra-decanoyl-ACP + NAD+  (cytosol)
   Genes: Oleispira_sp._MAG_01__testmultiplegenomes.RAST.CDS.1592 or Oleispira_sp._MAG_01__testmultiplegenomes.RAST.CDS.99

8. 13-methyl-3-hydroxy-tetra-decanoyl-ACP hydro-lyase
   13-methyl-3-hydroxy-tetra-decanoyl-ACP → 13-methyl-trans-tetra-dec-2-enoyl-ACP + H2O  (cytosol)
   Genes: Oleispira_sp._MAG_01__testmultiplegenomes.RAST.CDS.3234

9. 13-methyl-trans-tetra-dec-2-enoyl-ACPNAD+ oxidoreductase (A-specific)
   13-methyl-trans-tetra-dec-2-enoyl-ACP + H+ + NADH → 13-methyl-tetra-decanoyl-ACP + NAD+  (cytosol)
   Genes: Oleispira_sp._MAG_01__testmultiplegenomes.RAST.CDS.1592 or Oleispira_sp._MAG_01__testmultiplegenomes.RAST.CDS.99

10. 3-hydroxyacyl-[acyl-carrier-protein] dehydratase (n-C14:1), EC 4.2.1.61
   (R)-3-hydroxy-cis-myristol-7-eoyl-[acyl-carrier protein] → H2O + trans-3-cis-7-myristoleoyl-[acyl-carrier protein]  (cytosol)
   Genes: Oleispira_sp._MAG_01__testmultiplegenomes.RAST.CDS.2493 or Oleispira_sp._MAG_01__testmultiplegenomes.RAST.CDS.3234

11. 14-methyl-3-hydroxy-hexa-decanoyl-ACP hydro-lyase
   14-methyl-3-hydroxy-hexa-decanoyl-ACP → 14-methyl-trans-hexa-dec-2-enoyl-ACP + H2O  (cytosol)
   Genes: Oleispira_sp._MAG_01__testmultiplegenomes.RAST.CDS.2493 or Oleispira_sp._MAG_01__testmultiplegenomes.RAST.CDS.3234

12. 14-methyl-trans-hexa-dec-2-enoyl-ACPNAD+ oxidoreductase (A-specific)
   14-methyl-trans-hexa-dec-2-enoyl-ACP + H+ + NADH → 14-methyl-hexa-decanoyl-ACP + NAD+  (cytosol)
   Genes: Oleispira_sp._MAG_01__testmultiplegenomes.RAST.CDS.1592 or Oleispira_sp._MAG_01__testmultiplegenomes.RAST.CDS.99

13. 15-methyl-3-hydroxy-hexa-decanoyl-ACP hydro-lyase
   15-methyl-3-hydroxy-hexa-decanoyl-ACP → 15-methyl-trans-hexa-dec-2-enoyl-ACP + H2O  (cytosol)
   Genes: Oleispira_sp._MAG_01__testmultiplegenomes.RAST.CDS.3234 or Oleispira_sp._MAG_01__testmultiplegenomes.RAST.CDS.2493

14. 15-methyl-trans-hexa-dec-2-enoyl-ACPNAD+ oxidoreductase (A-specific)
   15-methyl-trans-hexa-dec-2-enoyl-ACP + H+ + NADH → 15-methyl-hexa-decanoyl-ACP + NAD+  (cytosol)
   Genes: Oleispira_sp._MAG_01__testmultiplegenomes.RAST.CDS.99 or Oleispira_sp._MAG_01__testmultiplegenomes.RAST.CDS.1592

15. 3-hydroxyacyl-[acyl-carrier-protein] dehydratase (n-C16:1), EC 4.2.1.61
   (R)-3-hydroxy-cis-palm-9-eoyl-[acyl-carrier protein] → H2O + trans-3-cis-9-palmitoleoyl-[acyl-carrier protein]  (cytosol)
   Genes: Oleispira_sp._MAG_01__testmultiplegenomes.RAST.CDS.3234

16. 3-hydroxyacyl-[acyl-carrier-protein] dehydratase (n-C18:1), EC 4.2.1.61
   (R)-3-hydroxy-cis-vacc-11-enoyl-[acyl-carrier protein] → H2O + trans-3-cis-11-vacceoyl-[acyl-carrier protein]  (cytosol)
   Genes: Oleispira_sp._MAG_01__testmultiplegenomes.RAST.CDS.3234

17. 4-methyl-3-hydroxy-hexanoyl-ACP hydro-lyase
   4-methyl-3-hydroxy-hexanoyl-ACP → 4-methyl-trans-hex-2-enoyl-ACP + H2O  (cytosol)
   Genes: Oleispira_sp._MAG_01__testmultiplegenomes.RAST.CDS.2493 or Oleispira_sp._MAG_01__testmultiplegenomes.RAST.CDS.3234

18. 4-methyl-trans-hex-2-enoyl-ACPNAD+ oxidoreductase (A-specific)
   4-methyl-trans-hex-2-enoyl-ACP + H+ + NADH → 4-methyl-hexanoyl-ACP + NAD+  (cytosol)
   Genes: Oleispira_sp._MAG_01__testmultiplegenomes.RAST.CDS.99 or Oleispira_sp._MAG_01__testmultiplegenomes.RAST.CDS.1592

19. 5-methyl-3-hydroxy-hexanoyl-ACP hydro-lyase
   5-methyl-3-hydroxy-hexanoyl-ACP → 5-methyl-trans-hex-2-enoyl-ACP + H2O  (cytosol)
   Genes: Oleispira_sp._MAG_01__testmultiplegenomes.RAST.CDS.2493 or Oleispira_sp._MAG_01__testmultiplegenomes.RAST.CDS.3234

20. 5-methyl-trans-hex-2-enoyl-ACPNAD+ oxidoreductase (A-specific)
   5-methyl-trans-hex-2-enoyl-ACP + H+ + NADH → 5-methyl-hexanoyl-ACP + NAD+  (cytosol)
   Genes: Oleispira_sp._MAG_01__testmultiplegenomes.RAST.CDS.99 or Oleispira_sp._MAG_01__testmultiplegenomes.RAST.CDS.1592

21. 6-methyl-3-hydroxy-octanoyl-ACP hydro-lyase
   6-methyl-3-hydroxy-octanoyl-ACP → 6-methyl-trans-oct-2-enoyl-ACP + H2O  (cytosol)
   Genes: Oleispira_sp._MAG_01__testmultiplegenomes.RAST.CDS.3234

22. 6-methyl-trans-oct-2-enoyl-ACPNAD+ oxidoreductase (A-specific)
   6-methyl-trans-oct-2-enoyl-ACP + H+ + NADH → 6-methyl-octanoyl-ACP + NAD+  (cytosol)
   Genes: Oleispira_sp._MAG_01__testmultiplegenomes.RAST.CDS.99 or Oleispira_sp._MAG_01__testmultiplegenomes.RAST.CDS.1592

23. 7-methyl-3-hydroxy-octanoyl-ACP hydro-lyase
   7-methyl-3-hydroxy-octanoyl-ACP → 7-methyl-trans-oct-2-enoyl-ACP + H2O  (cytosol)
   Genes: Oleispira_sp._MAG_01__testmultiplegenomes.RAST.CDS.2493 or Oleispira_sp._MAG_01__testmultiplegenomes.RAST.CDS.3234

24. 7-methyl-trans-oct-2-enoyl-ACPNAD+ oxidoreductase (A-specific)
   7-methyl-trans-oct-2-enoyl-ACP + H+ + NADH → 7-methyl-octanoyl-ACP + NAD+  (cytosol)
   Genes: Oleispira_sp._MAG_01__testmultiplegenomes.RAST.CDS.1592 or Oleispira_sp._MAG_01__testmultiplegenomes.RAST.CDS.99

25. 8-methyl-3-hydroxy-decanoyl-ACP hydro-lyase
   8-methyl-3-hydroxy-decanoyl-ACP → 8-methyl-trans-dec-2-enoyl-ACP + H2O  (cytosol)
   Genes: Oleispira_sp._MAG_01__testmultiplegenomes.RAST.CDS.3234

26. 8-methyl-trans-dec-2-enoyl-ACPNAD+ oxidoreductase (A-specific)
   8-methyl-trans-dec-2-enoyl-ACP + H+ + NADH → 8-methyl-decanoyl-ACP + NAD+  (cytosol)
   Genes: Oleispira_sp._MAG_01__testmultiplegenomes.RAST.CDS.1592 or Oleispira_sp._MAG_01__testmultiplegenomes.RAST.CDS.99

27. 9-methyl-3-hydroxy-decanoyl-ACP hydro-lyase
   9-methyl-3-hydroxy-decanoyl-ACP → 9-methyl-trans-dec-2-enoyl-ACP + H2O  (cytosol)
   Genes: Oleispira_sp._MAG_01__testmultiplegenomes.RAST.CDS.3234

28. 9-methyl-trans-dec-2-enoyl-ACPNAD+ oxidoreductase (A-specific)
   9-methyl-trans-dec-2-enoyl-ACP + H+ + NADH → 9-methyl-decanoyl-ACP + NAD+  (cytosol)
   Genes: Oleispira_sp._MAG_01__testmultiplegenomes.RAST.CDS.99 or Oleispira_sp._MAG_01__testmultiplegenomes.RAST.CDS.1592

29. acyl-CoA dehydrogenase (hexanoyl-CoA), EC 1.3.99.3
   FAD + Hexanoyl-CoA (n-C6:0CoA) ⇌ FADH2 + trans-Hex-2-enoyl-CoA  (cytosol)
   Genes: (Oleispira_sp._MAG_01__testmultiplegenomes.RAST.CDS.1831 or Oleispira_sp._MAG_01__testmultiplegenomes.RAST.CDS.1156 or Oleispira_sp._MAG_01__testmultiplegenomes.RAST.CDS.1832 or Oleispira_sp._MAG_01__testmultiplegenomes.RAST.CDS.722 or Oleispira_sp._MAG_01__testmultiplegenomes.RAST.CDS.2529 or Oleispira_sp._MAG_01__testmultiplegenomes.RAST.CDS.595) or Oleispira_sp._MAG_01__testmultiplegenomes.RAST.CDS.1211 or Oleispira_sp._MAG_01__testmultiplegenomes.RAST.CDS.1463

30. 3-hydroxyacyl-CoA dehydratase (3-hydroxyhexanoyl-CoA), EC 4.2.1.17, 4.2.1.74
   (S)-3-Hydroxyhexanoyl-CoA ⇌ H2O + trans-Hex-2-enoyl-CoA  (cytosol)
   Genes: Oleispira_sp._MAG_01__testmultiplegenomes.RAST.CDS.957 or Oleispira_sp._MAG_01__testmultiplegenomes.RAST.CDS.2806 or Oleispira_sp._MAG_01__testmultiplegenomes.RAST.CDS.749 or Oleispira_sp._MAG_01__testmultiplegenomes.RAST.CDS.1061 or Oleispira_sp._MAG_01__testmultiplegenomes.RAST.CDS.1297 or Oleispira_sp._MAG_01__testmultiplegenomes.RAST.CDS.1580 or Oleispira_sp._MAG_01__testmultiplegenomes.RAST.CDS.1093

31. acyl-CoA dehydrogenase (octanoyl-CoA), EC 1.3.3.6, 1.3.8.7, 1.3.8.8
   FAD + Octanoyl-CoA (n-C8:0CoA) ⇌ FADH2 + trans-Oct-2-enoyl-CoA  (cytosol)
   Genes: (Oleispira_sp._MAG_01__testmultiplegenomes.RAST.CDS.722 or Oleispira_sp._MAG_01__testmultiplegenomes.RAST.CDS.2529 or Oleispira_sp._MAG_01__testmultiplegenomes.RAST.CDS.595 or Oleispira_sp._MAG_01__testmultiplegenomes.RAST.CDS.1831 or Oleispira_sp._MAG_01__testmultiplegenomes.RAST.CDS.1156 or Oleispira_sp._MAG_01__testmultiplegenomes.RAST.CDS.1832) or Oleispira_sp._MAG_01__testmultiplegenomes.RAST.CDS.1463

32. 3-hydroxyacyl-CoA dehydratase (3-hydroxyoctanoyl-CoA), EC 4.2.1.17, 4.2.1.74
   (S)-3-Hydroxyoctanoyl-CoA ⇌ H2O + trans-Oct-2-enoyl-CoA  (cytosol)
   Genes: Oleispira_sp._MAG_01__testmultiplegenomes.RAST.CDS.1093 or Oleispira_sp._MAG_01__testmultiplegenomes.RAST.CDS.957 or Oleispira_sp._MAG_01__testmultiplegenomes.RAST.CDS.2806 or Oleispira_sp._MAG_01__testmultiplegenomes.RAST.CDS.749 or Oleispira_sp._MAG_01__testmultiplegenomes.RAST.CDS.1297 or Oleispira_sp._MAG_01__testmultiplegenomes.RAST.CDS.1580 or Oleispira_sp._MAG_01__testmultiplegenomes.RAST.CDS.1061

33. acyl-CoA dehydrogenase (decanoyl-CoA), EC 1.3.99.3
   Decanoyl-CoA (n-C10:0CoA) + FAD ⇌ trans-Dec-2-enoyl-CoA + FADH2  (cytosol)
   Genes: (Oleispira_sp._MAG_01__testmultiplegenomes.RAST.CDS.722 or Oleispira_sp._MAG_01__testmultiplegenomes.RAST.CDS.595 or Oleispira_sp._MAG_01__testmultiplegenomes.RAST.CDS.2529 or Oleispira_sp._MAG_01__testmultiplegenomes.RAST.CDS.1831 or Oleispira_sp._MAG_01__testmultiplegenomes.RAST.CDS.1832 or Oleispira_sp._MAG_01__testmultiplegenomes.RAST.CDS.1156) or Oleispira_sp._MAG_01__testmultiplegenomes.RAST.CDS.1463

34. 3-hydroxyacyl-CoA dehydratase (3-hydroxydecanoyl-CoA), EC 4.2.1.17, 4.2.1.74
   (S)-3-Hydroxydecanoyl-CoA ⇌ trans-Dec-2-enoyl-CoA + H2O  (cytosol)
   Genes: Oleispira_sp._MAG_01__testmultiplegenomes.RAST.CDS.1297 or Oleispira_sp._MAG_01__testmultiplegenomes.RAST.CDS.1061 or Oleispira_sp._MAG_01__testmultiplegenomes.RAST.CDS.1580 or Oleispira_sp._MAG_01__testmultiplegenomes.RAST.CDS.2806 or Oleispira_sp._MAG_01__testmultiplegenomes.RAST.CDS.749 or Oleispira_sp._MAG_01__testmultiplegenomes.RAST.CDS.957 or Oleispira_sp._MAG_01__testmultiplegenomes.RAST.CDS.1093

35. acyl-CoA dehydrogenase (dodecanoyl-CoA), EC 1.3.3.6, 1.3.8.7, 1.3.8.8
   Dodecanoyl-CoA (n-C12:0CoA) + FAD ⇌ trans-Dodec-2-enoyl-CoA + FADH2  (cytosol)
   Genes: (Oleispira_sp._MAG_01__testmultiplegenomes.RAST.CDS.1832 or Oleispira_sp._MAG_01__testmultiplegenomes.RAST.CDS.1156 or Oleispira_sp._MAG_01__testmultiplegenomes.RAST.CDS.1831 or Oleispira_sp._MAG_01__testmultiplegenomes.RAST.CDS.2529 or Oleispira_sp._MAG_01__testmultiplegenomes.RAST.CDS.595 or Oleispira_sp._MAG_01__testmultiplegenomes.RAST.CDS.722) or Oleispira_sp._MAG_01__testmultiplegenomes.RAST.CDS.1463

36. 3-hydroxyacyl-CoA dehydratase (3-hydroxydodecanoyl-CoA), EC 4.2.1.17, 4.2.1.74
   (S)-3-Hydroxydodecanoyl-CoA ⇌ trans-Dodec-2-enoyl-CoA + H2O  (cytosol)
   Genes: Oleispira_sp._MAG_01__testmultiplegenomes.RAST.CDS.1093 or Oleispira_sp._MAG_01__testmultiplegenomes.RAST.CDS.1061 or Oleispira_sp._MAG_01__testmultiplegenomes.RAST.CDS.1297 or Oleispira_sp._MAG_01__testmultiplegenomes.RAST.CDS.1580 or Oleispira_sp._MAG_01__testmultiplegenomes.RAST.CDS.957 or Oleispira_sp._MAG_01__testmultiplegenomes.RAST.CDS.749 or Oleispira_sp._MAG_01__testmultiplegenomes.RAST.CDS.2806

37. 10-methyl-trans-undec-2-enoyl-ACPNAD+ oxidoreductase (A-specific)
   10-methyl-trans-undec-2-enoyl-ACP + H+ + NADH → 10-methyl-undecanoyl-ACP + NAD+  (cytosol)
   Genes: Oleispira_sp._MAG_01__testmultiplegenomes.RAST.CDS.99 or Oleispira_sp._MAG_01__testmultiplegenomes.RAST.CDS.1592

38. 12-methyl-trans-tridec-2-enoyl-ACPNAD+ oxidoreductase (A-specific)
   12-methyl-trans-tridec-2-enoyl-ACP + H+ + NADH → 12-methyl-tridecanoyl-ACP + NAD+  (cytosol)
   Genes: Oleispira_sp._MAG_01__testmultiplegenomes.RAST.CDS.99 or Oleispira_sp._MAG_01__testmultiplegenomes.RAST.CDS.1592

39. 14-methyl-trans-pentadec-2-enoyl-ACPNAD+ oxidoreductase (A-specific)
   14-methyl-trans-pentadec-2-enoyl-ACP + H+ + NADH → 14-methyl-pentadecanoyl-ACP + NAD+  (cytosol)
   Genes: Oleispira_sp._MAG_01__testmultiplegenomes.RAST.CDS.1592 or Oleispira_sp._MAG_01__testmultiplegenomes.RAST.CDS.99

40. 4-methyl-trans-pent-2-enoyl-ACPNAD+ oxidoreductase (A-specific)
   4-methyl-trans-pent-2-enoyl-ACP + H+ + NADH → 4-methyl-pentanoyl-ACP + NAD+  (cytosol)
   Genes: Oleispira_sp._MAG_01__testmultiplegenomes.RAST.CDS.1592 or Oleispira_sp._MAG_01__testmultiplegenomes.RAST.CDS.99

41. 6-methyl-trans-hept-2-enoyl-ACPNAD+ oxidoreductase (A-specific)
   6-methyl-trans-hept-2-enoyl-ACP + H+ + NADH → 6-methyl-heptanoyl-ACP + NAD+  (cytosol)
   Genes: Oleispira_sp._MAG_01__testmultiplegenomes.RAST.CDS.1592 or Oleispira_sp._MAG_01__testmultiplegenomes.RAST.CDS.99

42. 8-methyl-trans-non-2-enoyl-ACPNAD+ oxidoreductase (A-specific)
   8-methyl-trans-non-2-enoyl-ACP + H+ + NADH → 8-methyl-nonanoyl-ACP + NAD+  (cytosol)
   Genes: Oleispira_sp._MAG_01__testmultiplegenomes.RAST.CDS.1592 or Oleispira_sp._MAG_01__testmultiplegenomes.RAST.CDS.99

43. 3-hydroxyacyl-CoA dehydratase (3-hydroxyisobutyryl-CoA), EC 4.2.1.17
   2-Methylprop-2-enoyl-CoA + H2O → (S)-3-Hydroxyisobutyryl-CoA  (cytosol)
   Genes: Oleispira_sp._MAG_01__testmultiplegenomes.RAST.CDS.1093 or Oleispira_sp._MAG_01__testmultiplegenomes.RAST.CDS.957 or Oleispira_sp._MAG_01__testmultiplegenomes.RAST.CDS.2806 or Oleispira_sp._MAG_01__testmultiplegenomes.RAST.CDS.749 or Oleispira_sp._MAG_01__testmultiplegenomes.RAST.CDS.1061 or Oleispira_sp._MAG_01__testmultiplegenomes.RAST.CDS.1297 or Oleispira_sp._MAG_01__testmultiplegenomes.RAST.CDS.1580

44. 3-hydroxyacyl-CoA dehydratase (3-hydroxytetradecanoyl-CoA), EC 4.2.1.17, 4.2.1.74
   (S)-3-Hydroxytetradecanoyl-CoA ⇌ H2O + trans-Tetradec-2-enoyl-CoA  (cytosol)
   Genes: Oleispira_sp._MAG_01__testmultiplegenomes.RAST.CDS.749 or Oleispira_sp._MAG_01__testmultiplegenomes.RAST.CDS.2806 or Oleispira_sp._MAG_01__testmultiplegenomes.RAST.CDS.957 or Oleispira_sp._MAG_01__testmultiplegenomes.RAST.CDS.1297 or Oleispira_sp._MAG_01__testmultiplegenomes.RAST.CDS.1061 or Oleispira_sp._MAG_01__testmultiplegenomes.RAST.CDS.1580 or Oleispira_sp._MAG_01__testmultiplegenomes.RAST.CDS.1093

45. acyl-CoA dehydrogenase (tetradecanoyl-CoA), EC 1.3.3.6, 1.3.8.7, 1.3.8.8
   FAD + Tetradecanoyl-CoA (n-C14:0CoA) ⇌ FADH2 + trans-Tetradec-2-enoyl-CoA  (cytosol)
   Genes: (Oleispira_sp._MAG_01__testmultiplegenomes.RAST.CDS.722 or Oleispira_sp._MAG_01__testmultiplegenomes.RAST.CDS.2529 or Oleispira_sp._MAG_01__testmultiplegenomes.RAST.CDS.595 or Oleispira_sp._MAG_01__testmultiplegenomes.RAST.CDS.1831 or Oleispira_sp._MAG_01__testmultiplegenomes.RAST.CDS.1832 or Oleispira_sp._MAG_01__testmultiplegenomes.RAST.CDS.1156) or Oleispira_sp._MAG_01__testmultiplegenomes.RAST.CDS.1463

46. 3-hydroxyacyl-CoA dehydratase (3-hydroxyhexadecanoyl-CoA), EC 4.2.1.17, 4.2.1.74
   (S)-3-Hydroxyhexadecanoyl-CoA ⇌ H2O + trans-Hexadec-2-enoyl-CoA  (cytosol)
   Genes: Oleispira_sp._MAG_01__testmultiplegenomes.RAST.CDS.957 or Oleispira_sp._MAG_01__testmultiplegenomes.RAST.CDS.2806 or Oleispira_sp._MAG_01__testmultiplegenomes.RAST.CDS.749 or Oleispira_sp._MAG_01__testmultiplegenomes.RAST.CDS.1297 or Oleispira_sp._MAG_01__testmultiplegenomes.RAST.CDS.1061 or Oleispira_sp._MAG_01__testmultiplegenomes.RAST.CDS.1580 or Oleispira_sp._MAG_01__testmultiplegenomes.RAST.CDS.1093

47. acyl-CoA dehydrogenase (hexadecanoyl-CoA), EC 1.3.3.6, 1.3.8.7, 1.3.8.8
   FAD + Palmitoyl-CoA (n-C16:0CoA) ⇌ FADH2 + trans-Hexadec-2-enoyl-CoA  (cytosol)
   Genes: (Oleispira_sp._MAG_01__testmultiplegenomes.RAST.CDS.1156 or Oleispira_sp._MAG_01__testmultiplegenomes.RAST.CDS.1832 or Oleispira_sp._MAG_01__testmultiplegenomes.RAST.CDS.1831 or Oleispira_sp._MAG_01__testmultiplegenomes.RAST.CDS.595 or Oleispira_sp._MAG_01__testmultiplegenomes.RAST.CDS.2529 or Oleispira_sp._MAG_01__testmultiplegenomes.RAST.CDS.722) or Oleispira_sp._MAG_01__testmultiplegenomes.RAST.CDS.1463

48. 2-Methylprop-2-enoyl-CoA (2-Methylbut-2-enoyl-CoA)
   2-methylcrotonoyl-CoA(4-) + H2O ⇌ (2S,3S)-3-hydroxy-2-methylbutanoyl-CoA(4-)  (cytosol)
   Genes: Oleispira_sp._MAG_01__testmultiplegenomes.RAST.CDS.1297 or Oleispira_sp._MAG_01__testmultiplegenomes.RAST.CDS.1061 or Oleispira_sp._MAG_01__testmultiplegenomes.RAST.CDS.1580 or Oleispira_sp._MAG_01__testmultiplegenomes.RAST.CDS.957 or Oleispira_sp._MAG_01__testmultiplegenomes.RAST.CDS.749 or Oleispira_sp._MAG_01__testmultiplegenomes.RAST.CDS.2806 or Oleispira_sp._MAG_01__testmultiplegenomes.RAST.CDS.1093

49. 3-hydroxyacyl-CoA dehydrogenase (2-Methylacetoacetyl-CoA), EC 1.1.1.178, 1.1.1.35
   (2S,3S)-3-hydroxy-2-methylbutanoyl-CoA(4-) + NAD+ ⇌ 2-methylacetoacetyl-CoA(4-) + H+ + NADH  (cytosol)
   Genes: Oleispira_sp._MAG_01__testmultiplegenomes.RAST.CDS.957 or Oleispira_sp._MAG_01__testmultiplegenomes.RAST.CDS.1297

50. Fatty-Acid- Coenzyme A Ligase (Tetradecanoate)
   ATP + CoA + tetradecanoate (n-C14:0) → AMP + Diphosphate + Tetradecanoyl-CoA (n-C14:0CoA)  (cytosol)
   Genes: Oleispira_sp._MAG_01__testmultiplegenomes.RAST.CDS.1462 or Oleispira_sp._MAG_01__testmultiplegenomes.RAST.CDS.1026 or Oleispira_sp._MAG_01__testmultiplegenomes.RAST.CDS.2525

51. C160 Fatty Acid Activation
   ATP + CoA + Hexadecanoate (n-C16:0) → AMP + Palmitoyl-CoA (n-C16:0CoA) + Diphosphate  (cytosol)
   Genes: Oleispira_sp._MAG_01__testmultiplegenomes.RAST.CDS.1026 or Oleispira_sp._MAG_01__testmultiplegenomes.RAST.CDS.1462 or Oleispira_sp._MAG_01__testmultiplegenomes.RAST.CDS.2525

52. Fatty-Acid- Coenzyme A Ligase (Hexadecenoate)
   ATP + CoA + Hexadecenoate (n-C16:1) ⇌ AMP + Hexadecenoyl-CoA (n-C16:1CoA) + Diphosphate  (cytosol)
   Genes: Oleispira_sp._MAG_01__testmultiplegenomes.RAST.CDS.2525 or Oleispira_sp._MAG_01__testmultiplegenomes.RAST.CDS.1026 or Oleispira_sp._MAG_01__testmultiplegenomes.RAST.CDS.1462

53. C180 Fatty Acid Activation
   ATP + CoA + octadecanoate (n-C18:0) → AMP + Diphosphate + Stearoyl-CoA (n-C18:0CoA)  (cytosol)
   Genes: Oleispira_sp._MAG_01__testmultiplegenomes.RAST.CDS.2525 or Oleispira_sp._MAG_01__testmultiplegenomes.RAST.CDS.1026 or Oleispira_sp._MAG_01__testmultiplegenomes.RAST.CDS.1462

54. C181 Fatty Acid Activation
   ATP + CoA + octadecenoate (n-C18:1) → AMP + Octadecenoyl-CoA (n-C18:1CoA) + Diphosphate  (cytosol)
   Genes: Oleispira_sp._MAG_01__testmultiplegenomes.RAST.CDS.1462 or Oleispira_sp._MAG_01__testmultiplegenomes.RAST.CDS.1026 or Oleispira_sp._MAG_01__testmultiplegenomes.RAST.CDS.2525

55. fatty-acid--CoA ligase (ANTEISO15)
   ATP + CoA + Fatty acid (Anteiso-C15:0) ⇌ fa4coa,Anteiso-C15:0 CoA Anteisopentadecanoyl-CoA + AMP + Diphosphate  (cytosol)
   Genes: Oleispira_sp._MAG_01__testmultiplegenomes.RAST.CDS.2525 or Oleispira_sp._MAG_01__testmultiplegenomes.RAST.CDS.1462 or Oleispira_sp._MAG_01__testmultiplegenomes.RAST.CDS.1026

56. fatty-acid--CoA ligase (ANTEISO17)
   ATP + CoA + Fatty acid (Anteiso-C17:0) ⇌ fa12coa,Anteiso-C17:0 CoA Anteisoheptadecanoyl-CoA + AMP + Diphosphate  (cytosol)
   Genes: Oleispira_sp._MAG_01__testmultiplegenomes.RAST.CDS.2525 or Oleispira_sp._MAG_01__testmultiplegenomes.RAST.CDS.1462 or Oleispira_sp._MAG_01__testmultiplegenomes.RAST.CDS.1026

57. fatty-acid--CoA ligase (ISO14)
   ATP + CoA + Fatty acid (Iso-C14:0) ⇌ AMP + fa1coa,Iso-C14:0 CoA Isotetradecanoyl-CoA + Diphosphate  (cytosol)
   Genes: Oleispira_sp._MAG_01__testmultiplegenomes.RAST.CDS.1462 or Oleispira_sp._MAG_01__testmultiplegenomes.RAST.CDS.1026 or Oleispira_sp._MAG_01__testmultiplegenomes.RAST.CDS.2525

58. fatty-acid--CoA ligase (ISO15)
   ATP + CoA + Fatty acid (Iso-C15:0) ⇌ AMP + fa3coa,Iso-C15:0 CoA Isopentadecanoyl-CoA + Diphosphate  (cytosol)
   Genes: Oleispira_sp._MAG_01__testmultiplegenomes.RAST.CDS.2525 or Oleispira_sp._MAG_01__testmultiplegenomes.RAST.CDS.1462 or Oleispira_sp._MAG_01__testmultiplegenomes.RAST.CDS.1026

59. fatty-acid--CoA ligase (ISO16)
   ATP + CoA + Fatty acid (iso-C16:0) ⇌ AMP + fa6coa,Iso-C16:0 CoA Isohexadecanoyl-CoA + Diphosphate  (cytosol)
   Genes: Oleispira_sp._MAG_01__testmultiplegenomes.RAST.CDS.2525 or Oleispira_sp._MAG_01__testmultiplegenomes.RAST.CDS.1026 or Oleispira_sp._MAG_01__testmultiplegenomes.RAST.CDS.1462

60. fatty-acid--CoA ligase (ISO17)
   ATP + CoA + Fatty acid (Iso-C17:0) ⇌ AMP + fa11coa, Iso-C17:0 CoA Isoheptadecanoyl-CoA + Diphosphate  (cytosol)
   Genes: Oleispira_sp._MAG_01__testmultiplegenomes.RAST.CDS.2525 or Oleispira_sp._MAG_01__testmultiplegenomes.RAST.CDS.1462 or Oleispira_sp._MAG_01__testmultiplegenomes.RAST.CDS.1026

61. 3-hydroxyacyl-CoA dehydrogenase (acetoacetyl-CoA), EC 1.1.1.35
   Acetoacetyl-CoA + H+ + NADH ⇌ (S)-3-hydroxybutanoyl-CoA(4-) + NAD+  (cytosol)
   Genes: (Oleispira_sp._MAG_01__testmultiplegenomes.RAST.CDS.1297 or Oleispira_sp._MAG_01__testmultiplegenomes.RAST.CDS.957) or (Oleispira_sp._MAG_01__testmultiplegenomes.RAST.CDS.1093 or Oleispira_sp._MAG_01__testmultiplegenomes.RAST.CDS.957 or Oleispira_sp._MAG_01__testmultiplegenomes.RAST.CDS.749 or Oleispira_sp._MAG_01__testmultiplegenomes.RAST.CDS.2806 or Oleispira_sp._MAG_01__testmultiplegenomes.RAST.CDS.1061 or Oleispira_sp._MAG_01__testmultiplegenomes.RAST.CDS.1297 or Oleispira_sp._MAG_01__testmultiplegenomes.RAST.CDS.1580)

62. 3-hydroxyacyl-CoA dehydratase (3-hydroxybutanoyl-CoA), EC 4.2.1.150, 4.2.1.17, 4.2.1.55
   (S)-3-hydroxybutanoyl-CoA(4-) ⇌ crotonoyl-CoA(4-) + H2O  (cytosol)
   Genes: Oleispira_sp._MAG_01__testmultiplegenomes.RAST.CDS.1093 or Oleispira_sp._MAG_01__testmultiplegenomes.RAST.CDS.2806 or Oleispira_sp._MAG_01__testmultiplegenomes.RAST.CDS.749 or Oleispira_sp._MAG_01__testmultiplegenomes.RAST.CDS.957 or Oleispira_sp._MAG_01__testmultiplegenomes.RAST.CDS.1061 or Oleispira_sp._MAG_01__testmultiplegenomes.RAST.CDS.1297 or Oleispira_sp._MAG_01__testmultiplegenomes.RAST.CDS.1580

63. 3-hydroxyacyl-CoA dehydrogenase (3-oxohexanoyl-CoA), EC 1.1.1.211, 1.1.1.35
   3-Oxohexanoyl-CoA + H+ + NADH ⇌ (S)-3-Hydroxyhexanoyl-CoA + NAD+  (cytosol)
   Genes: Oleispira_sp._MAG_01__testmultiplegenomes.RAST.CDS.957 or Oleispira_sp._MAG_01__testmultiplegenomes.RAST.CDS.1297

64. 3-hydroxyadipyl-CoA dehydrogenase (NADH), EC 1.1.1.157, 1.1.1.35
   (3S)-3-Hydroxyadipyl-CoA + NAD+ → H+ + NADH + 3-Oxoadipyl-CoA  (cytosol)
   Genes: Oleispira_sp._MAG_01__testmultiplegenomes.RAST.CDS.1297 or Oleispira_sp._MAG_01__testmultiplegenomes.RAST.CDS.957

65. beta-ketoacyl-ACP synthase, EC 2.3.1.-, 2.3.1.179, 2.3.1.180
   Acetyl-ACP + H+ + Malonyl-[acyl-carrier protein] → acyl carrier protein + Acetoacetyl-ACP + CO2  (cytosol)
   Genes: Oleispira_sp._MAG_01__testmultiplegenomes.RAST.CDS.753 or Oleispira_sp._MAG_01__testmultiplegenomes.RAST.CDS.149

66. acyl-[acyl-carrier-protein] synthetase  (n-C14:1), EC 6.2.1.20
   acyl carrier protein + ATP + tetradecenoate (n-C14:1) → AMP + Diphosphate + cis-tetradec-7-enoyl-[acyl-carrier protein] (n-C14:1)  (cytosol)
   Genes: Oleispira_sp._MAG_01__testmultiplegenomes.RAST.CDS.148

67. acyl-[acyl-carrier-protein] synthetase  (n-C16:0), EC 6.2.1.20
   acyl carrier protein + ATP + Hexadecanoate (n-C16:0) → AMP + Palmitoyl-ACP (n-C16:0ACP) + Diphosphate  (cytosol)
   Genes: Oleispira_sp._MAG_01__testmultiplegenomes.RAST.CDS.2202

68. 3-oxoacyl-[acyl-carrier-protein] synthase (n-C18:0), EC 2.3.1.41
   H+ + Malonyl-[acyl-carrier protein] + Palmitoyl-ACP (n-C16:0ACP) → 3-Oxooctadecanoyl-[acyl-carrier protein] + acyl carrier protein + CO2  (cytosol)
   Genes: Oleispira_sp._MAG_01__testmultiplegenomes.RAST.CDS.753 or Oleispira_sp._MAG_01__testmultiplegenomes.RAST.CDS.149

69. 3-oxoacyl-[acyl-carrier-protein] reductase (n-C18:0), EC 1.1.1.100
   3-Oxooctadecanoyl-[acyl-carrier protein] + H+ + NADPH ⇌ (R)-3-Hydroxyoctadecanoyl-[acyl-carrier protein] + NADP+  (cytosol)
   Genes: Oleispira_sp._MAG_01__testmultiplegenomes.RAST.CDS.147

70. 3-hydroxyacyl-[acyl-carrier-protein] dehydratase (n-C18:0), EC 2.3.1.-, 4.2.1.-, 4.2.1.61
   (R)-3-Hydroxyoctadecanoyl-[acyl-carrier protein] → H2O + trans-octadec-2-enoyl-[acyl-carrier protein]  (cytosol)
   Genes: Oleispira_sp._MAG_01__testmultiplegenomes.RAST.CDS.2493

71. enoyl-[acyl-carrier-protein] reductase (NADH) (n-C18:0), EC 1.3.1.9
   H+ + NADH + trans-octadec-2-enoyl-[acyl-carrier protein] → NAD+ + Octadecanoyl-ACP (n-C18:0ACP)  (cytosol)
   Genes: Oleispira_sp._MAG_01__testmultiplegenomes.RAST.CDS.99 or Oleispira_sp._MAG_01__testmultiplegenomes.RAST.CDS.1592

72. acyl-[acyl-carrier-protein] synthetase  (n-C16:1)
   acyl carrier protein + ATP + Hexadecenoate (n-C16:1) → AMP + cis-hexadec-9-enoyl-[acyl-carrier protein] (n-C16:1) + Diphosphate  (cytosol)
   Genes: Oleispira_sp._MAG_01__testmultiplegenomes.RAST.CDS.2202 or Oleispira_sp._MAG_01__testmultiplegenomes.RAST.CDS.148

73. acyl-[acyl-carrier-protein] synthetase  (n-C12:0), EC 6.2.1.
   acyl carrier protein + ATP + laurate → AMP + Dodecanoyl-ACP (n-C12:0ACP) + Diphosphate  (cytosol)
   Genes: Oleispira_sp._MAG_01__testmultiplegenomes.RAST.CDS.148 or Oleispira_sp._MAG_01__testmultiplegenomes.RAST.CDS.2202

74. 3-oxoacyl-[acyl-carrier-protein] synthase (n-C14:0), EC 2.3.1.86
   Dodecanoyl-ACP (n-C12:0ACP) + H+ + Malonyl-[acyl-carrier protein] → 3-Oxotetradecanoyl-[acyl-carrier protein] + acyl carrier protein + CO2  (cytosol)
   Genes: Oleispira_sp._MAG_01__testmultiplegenomes.RAST.CDS.149 or Oleispira_sp._MAG_01__testmultiplegenomes.RAST.CDS.753

75. 3-oxoacyl-[acyl-carrier-protein] reductase (n-C14:0), EC 1.1.1.100, 2.3.1.-, 2.3.1.85
   3-Oxotetradecanoyl-[acyl-carrier protein] + H+ + NADPH ⇌ (R)-3-Hydroxytetradecanoyl-[acyl-carrier protein] + NADP+  (cytosol)
   Genes: Oleispira_sp._MAG_01__testmultiplegenomes.RAST.CDS.147

76. 3-hydroxyacyl-[acyl-carrier-protein] dehydratase (n-C14:0), EC 2.3.1.-, 2.3.1.85, 2.3.1.86
   (R)-3-Hydroxytetradecanoyl-[acyl-carrier protein] → H2O + trans-Tetradec-2-enoyl-[acyl-carrier protein]  (cytosol)
   Genes: Oleispira_sp._MAG_01__testmultiplegenomes.RAST.CDS.3234

77. enoyl-[acyl-carrier-protein] reductase (NADH) (n-C14:0), EC 2.3.1.-
   H+ + NADH + trans-Tetradec-2-enoyl-[acyl-carrier protein] → Myristoyl-ACP (n-C14:0ACP) + NAD+  (cytosol)
   Genes: Oleispira_sp._MAG_01__testmultiplegenomes.RAST.CDS.1592 or Oleispira_sp._MAG_01__testmultiplegenomes.RAST.CDS.99

78. 3-oxoacyl-[acyl-carrier-protein] synthase (n-C16:0), EC 2.3.1.86
   H+ + Malonyl-[acyl-carrier protein] + Myristoyl-ACP (n-C14:0ACP) → 3-Oxohexadecanoyl-[acyl-carrier protein] + acyl carrier protein + CO2  (cytosol)
   Genes: Oleispira_sp._MAG_01__testmultiplegenomes.RAST.CDS.753 or Oleispira_sp._MAG_01__testmultiplegenomes.RAST.CDS.149

79. 3-oxoacyl-[acyl-carrier-protein] reductase (n-C16:0), EC 1.1.1.100, 2.3.1.-, 2.3.1.85
   3-Oxohexadecanoyl-[acyl-carrier protein] + H+ + NADPH ⇌ R-3-hydroxypalmitoyl-[acyl-carrier protein] + NADP+  (cytosol)
   Genes: Oleispira_sp._MAG_01__testmultiplegenomes.RAST.CDS.147

80. 3-hydroxyacyl-[acyl-carrier-protein] dehydratase (n-C16:0), EC 2.3.1.-, 2.3.1.85, 2.3.1.86
   R-3-hydroxypalmitoyl-[acyl-carrier protein] → H2O + trans-Hexadec-2-enoyl-[acyl-carrier protein]  (cytosol)
   Genes: Oleispira_sp._MAG_01__testmultiplegenomes.RAST.CDS.2493 or Oleispira_sp._MAG_01__testmultiplegenomes.RAST.CDS.3234

81. enoyl-[acyl-carrier-protein] reductase (NADH) (n-C16:0), EC 1.3.1.9
   H+ + NADH + trans-Hexadec-2-enoyl-[acyl-carrier protein] → NAD+ + Palmitoyl-ACP (n-C16:0ACP)  (cytosol)
   Genes: Oleispira_sp._MAG_01__testmultiplegenomes.RAST.CDS.1592 or Oleispira_sp._MAG_01__testmultiplegenomes.RAST.CDS.99

82. acyl-[acyl-carrier-protein] synthetase  (n-C10:0), EC 6.2.1.20
   acyl carrier protein + ATP + Decanoate (n-C10:0) → AMP + Decanoyl-ACP (n-C10:0ACP) + Diphosphate  (cytosol)
   Genes: Oleispira_sp._MAG_01__testmultiplegenomes.RAST.CDS.2202 or Oleispira_sp._MAG_01__testmultiplegenomes.RAST.CDS.148

83. 3-oxoacyl-[acyl-carrier-protein] synthase (n-C12:0), EC 2.3.1.86
   Decanoyl-ACP (n-C10:0ACP) + H+ + Malonyl-[acyl-carrier protein] → 3-Oxododecanoyl-[acyl-carrier protein] + acyl carrier protein + CO2  (cytosol)
   Genes: Oleispira_sp._MAG_01__testmultiplegenomes.RAST.CDS.149 or Oleispira_sp._MAG_01__testmultiplegenomes.RAST.CDS.753

84. 3-oxoacyl-[acyl-carrier-protein] reductase (n-C12:0), EC 1.1.1.100, 2.3.1.-, 2.3.1.85
   3-Oxododecanoyl-[acyl-carrier protein] + H+ + NADPH ⇌ (R)-3-Hydroxydodecanoyl-[acyl-carrier protein] + NADP+  (cytosol)
   Genes: Oleispira_sp._MAG_01__testmultiplegenomes.RAST.CDS.147

85. 3-hydroxyacyl-[acyl-carrier-protein] dehydratase (n-C12:0), EC 2.3.1.-, 2.3.1.85, 2.3.1.86
   (R)-3-Hydroxydodecanoyl-[acyl-carrier protein] → H2O + trans-Dodec-2-enoyl-[acyl-carrier protein]  (cytosol)
   Genes: Oleispira_sp._MAG_01__testmultiplegenomes.RAST.CDS.2493 or Oleispira_sp._MAG_01__testmultiplegenomes.RAST.CDS.3234

86. enoyl-[acyl-carrier-protein] reductase (NADH) (n-C12:0), EC 2.3.1.-
   H+ + NADH + trans-Dodec-2-enoyl-[acyl-carrier protein] → Dodecanoyl-ACP (n-C12:0ACP) + NAD+  (cytosol)
   Genes: Oleispira_sp._MAG_01__testmultiplegenomes.RAST.CDS.1592 or Oleispira_sp._MAG_01__testmultiplegenomes.RAST.CDS.99

87. acyl-[acyl-carrier-protein] synthetase  (n-C8:0), EC 6.2.1.
   acyl carrier protein + ATP + octanoate (n-C8:0) → AMP + Octanoyl-ACP (n-C8:0ACP) + Diphosphate  (cytosol)
   Genes: Oleispira_sp._MAG_01__testmultiplegenomes.RAST.CDS.2202

88. 3-oxoacyl-[acyl-carrier-protein] synthase (n-C10:0), EC 2.3.1.86
   H+ + Malonyl-[acyl-carrier protein] + Octanoyl-ACP (n-C8:0ACP) → 3-Oxodecanoyl-[acyl-carrier protein] + acyl carrier protein + CO2  (cytosol)
   Genes: Oleispira_sp._MAG_01__testmultiplegenomes.RAST.CDS.149 or Oleispira_sp._MAG_01__testmultiplegenomes.RAST.CDS.753

89. 3-oxoacyl-[acyl-carrier-protein] reductase (n-C10:0), EC 1.1.1.100, 2.3.1.-, 2.3.1.85
   3-Oxodecanoyl-[acyl-carrier protein] + H+ + NADPH ⇌ (R)-3-Hydroxydecanoyl-[acyl-carrier protein] + NADP+  (cytosol)
   Genes: Oleispira_sp._MAG_01__testmultiplegenomes.RAST.CDS.147

90. 3-hydroxyacyl-[acyl-carrier-protein] dehydratase (n-C10:0), EC 2.3.1.-, 2.3.1.85, 2.3.1.86
   (R)-3-Hydroxydecanoyl-[acyl-carrier protein] → H2O + trans-Dec-2-enoyl-[acyl-carrier protein]  (cytosol)
   Genes: Oleispira_sp._MAG_01__testmultiplegenomes.RAST.CDS.3234

91. enoyl-[acyl-carrier-protein] reductase (NADH) (n-C10:0), EC 2.3.1.-
   H+ + NADH + trans-Dec-2-enoyl-[acyl-carrier protein] → Decanoyl-ACP (n-C10:0ACP) + NAD+  (cytosol)
   Genes: Oleispira_sp._MAG_01__testmultiplegenomes.RAST.CDS.1592 or Oleispira_sp._MAG_01__testmultiplegenomes.RAST.CDS.99

92. 3-oxoacyl-[acyl-carrier-protein] reductase (n-C4:0), EC 1.1.1.100
   Acetoacetyl-ACP + H+ + NADPH ⇌ (3R)-3-Hydroxyacyl-[acyl-carrier protein] + NADP+  (cytosol)
   Genes: Oleispira_sp._MAG_01__testmultiplegenomes.RAST.CDS.147

93. 3-hydroxyacyl-[acyl-carrier-protein] dehydratase (n-C4:0), EC 4.2.1.58
   (3R)-3-Hydroxyacyl-[acyl-carrier protein] → But-2-enoyl-[acyl-carrier protein] + H2O  (cytosol)
   Genes: Oleispira_sp._MAG_01__testmultiplegenomes.RAST.CDS.3234

94. enoyl-[acyl-carrier-protein] reductase (NADH) (n-C4:0), EC 2.3.1.-
   But-2-enoyl-[acyl-carrier protein] + H+ + NADH → Butyryl-ACP (n-C4:0ACP) + NAD+  (cytosol)
   Genes: Oleispira_sp._MAG_01__testmultiplegenomes.RAST.CDS.99 or Oleispira_sp._MAG_01__testmultiplegenomes.RAST.CDS.1592

95. 3-oxoacyl-[acyl-carrier-protein] synthase (n-C6:0), EC 2.3.1.86
   Butyryl-ACP (n-C4:0ACP) + H+ + Malonyl-[acyl-carrier protein] → 3-Oxohexanoyl-[acyl-carrier protein] + acyl carrier protein + CO2  (cytosol)
   Genes: Oleispira_sp._MAG_01__testmultiplegenomes.RAST.CDS.149 or Oleispira_sp._MAG_01__testmultiplegenomes.RAST.CDS.753

96. 3-oxoacyl-[acyl-carrier-protein] reductase (n-C6:0), EC 1.1.1.100, 2.3.1.-, 2.3.1.85
   3-Oxohexanoyl-[acyl-carrier protein] + H+ + NADPH ⇌ (R)-3-Hydroxyhexanoyl-[acyl-carrier protein] + NADP+  (cytosol)
   Genes: Oleispira_sp._MAG_01__testmultiplegenomes.RAST.CDS.147

97. 3-hydroxyacyl-[acyl-carrier-protein] dehydratase (n-C6:0), EC 2.3.1.-, 2.3.1.85, 2.3.1.86
   (R)-3-Hydroxyhexanoyl-[acyl-carrier protein] → H2O + trans-Hex-2-enoyl-[acyl-carrier protein]  (cytosol)
   Genes: Oleispira_sp._MAG_01__testmultiplegenomes.RAST.CDS.2493 or Oleispira_sp._MAG_01__testmultiplegenomes.RAST.CDS.3234

98. enoyl-[acyl-carrier-protein] reductase (NADH) (n-C6:0), EC 2.3.1.-
   H+ + NADH + trans-Hex-2-enoyl-[acyl-carrier protein] → Hexanoyl-ACP (n-C6:0ACP) + NAD+  (cytosol)
   Genes: Oleispira_sp._MAG_01__testmultiplegenomes.RAST.CDS.1592 or Oleispira_sp._MAG_01__testmultiplegenomes.RAST.CDS.99

99. 3-oxoacyl-[acyl-carrier-protein] synthase (n-C8:0), EC 2.3.1.86
   H+ + Hexanoyl-ACP (n-C6:0ACP) + Malonyl-[acyl-carrier protein] → 3-Oxooctanoyl-[acyl-carrier protein] + acyl carrier protein + CO2  (cytosol)
   Genes: Oleispira_sp._MAG_01__testmultiplegenomes.RAST.CDS.149 or Oleispira_sp._MAG_01__testmultiplegenomes.RAST.CDS.753

100. 3-oxoacyl-[acyl-carrier-protein] reductase (n-C8:0), EC 1.1.1.100, 2.3.1.-, 2.3.1.85
   3-Oxooctanoyl-[acyl-carrier protein] + H+ + NADPH ⇌ (R)-3-Hydroxyoctanoyl-[acyl-carrier protein] + NADP+  (cytosol)
   Genes: Oleispira_sp._MAG_01__testmultiplegenomes.RAST.CDS.147

101. 3-hydroxyacyl-[acyl-carrier-protein] dehydratase (n-C8:0), EC 2.3.1.-, 2.3.1.85, 2.3.1.86
   (R)-3-Hydroxyoctanoyl-[acyl-carrier protein] → H2O + trans-Oct-2-enoyl-[acyl-carrier protein]  (cytosol)
   Genes: Oleispira_sp._MAG_01__testmultiplegenomes.RAST.CDS.2493 or Oleispira_sp._MAG_01__testmultiplegenomes.RAST.CDS.3234

102. enoyl-[acyl-carrier-protein] reductase (NADH) (n-C8:0), EC 2.3.1.-
   H+ + NADH + trans-Oct-2-enoyl-[acyl-carrier protein] → NAD+ + Octanoyl-ACP (n-C8:0ACP)  (cytosol)
   Genes: Oleispira_sp._MAG_01__testmultiplegenomes.RAST.CDS.99 or Oleispira_sp._MAG_01__testmultiplegenomes.RAST.CDS.1592

Genes: Oleispira_sp._MAG_01__testmultiplegenomes.RAST.CDS.3234, Oleispira_sp._MAG_01__testmultiplegenomes.RAST.CDS.2493, Oleispira_sp._MAG_01__testmultiplegenomes.RAST.CDS.147, Oleispira_sp._MAG_01__testmultiplegenomes.RAST.CDS.149, Oleispira_sp._MAG_01__testmultiplegenomes.RAST.CDS.753, Oleispira_sp._MAG_01__testmultiplegenomes.RAST.CDS.148, Oleispira_sp._MAG_01__testmultiplegenomes.RAST.CDS.2202, Oleispira_sp._MAG_01__testmultiplegenomes.RAST.CDS.1831, Oleispira_sp._MAG_01__testmultiplegenomes.RAST.CDS.1156, Oleispira_sp._MAG_01__testmultiplegenomes.RAST.CDS.1832, Oleispira_sp._MAG_01__testmultiplegenomes.RAST.CDS.722, Oleispira_sp._MAG_01__testmultiplegenomes.RAST.CDS.2529, Oleispira_sp._MAG_01__testmultiplegenomes.RAST.CDS.595, Oleispira_sp._MAG_01__testmultiplegenomes.RAST.CDS.1211, Oleispira_sp._MAG_01__testmultiplegenomes.RAST.CDS.1463, Oleispira_sp._MAG_01__testmultiplegenomes.RAST.CDS.1592, Oleispira_sp._MAG_01__testmultiplegenomes.RAST.CDS.99, Oleispira_sp._MAG_01__testmultiplegenomes.RAST.CDS.1093, Oleispira_sp._MAG_01__testmultiplegenomes.RAST.CDS.2806, Oleispira_sp._MAG_01__testmultiplegenomes.RAST.CDS.749, Oleispira_sp._MAG_01__testmultiplegenomes.RAST.CDS.957, Oleispira_sp._MAG_01__testmultiplegenomes.RAST.CDS.1061, Oleispira_sp._MAG_01__testmultiplegenomes.RAST.CDS.1297, Oleispira_sp._MAG_01__testmultiplegenomes.RAST.CDS.1580, Oleispira_sp._MAG_01__testmultiplegenomes.RAST.CDS.1462, Oleispira_sp._MAG_01__testmultiplegenomes.RAST.CDS.1026, Oleispira_sp._MAG_01__testmultiplegenomes.RAST.CDS.2525